One subsystem of Path2Models BMID000000141424, a genome-scale metabolic model of Stigmatella aurantiaca (strain DW4/3-1): 2 reactions.
The model assigns no subsystems; reactions are grouped by the KEGG pathway of their KEGG reaction, so a group may be only a fragment of its pathway. Arrows are two-way because the pipeline did not curate directions.

- H(+) + dTDP + erythromycin D <=> dTDP-3-dimethylamino-3,4,6-trideoxy-alpha-D-glucose + 3-O-alpha-mycarosylerythronolide B in the intracellular. dTDP-D-desosamine:3-O-mycarosylerythronolide-B 5-O-beta-D-desosaminyltransferase (EC 2.4.1.278), no gene assigned.
- H(+) + dTDP + 3-O-alpha-mycarosylerythronolide B <=> erythronolide B + dTDP-D-mycarose in the intracellular. dTDP-L-mycarose:erythronolide-B 3-O-alpha-mycarosyltransferase (EC 2.4.1.-), no gene assigned.

Subsystem: Biosynthesis of 12-, 14- and 16-membered macrolides